Propanoate metabolism in Helicobacter pylori HP250AFii
Subsystem of AGORA2 Helicobacter pylori HP250AFii, a genome-scale metabolic model of Helicobacter pylori HP250AFii, version 2.01. It holds 7 reactions and 10 genes.
Reactions are grouped by the subsystem they have in other AGORA2 strains.

1. ATP:branched-chain-fatty-acid 1-phosphotransferase (BFAPT)
   ATP + H+ + Isobutyrate, 2-Methylpropanoate <=> 2-Methylpropanoyl phosphate + ADP  (cytoplasm)
   Genes: WP_001921086.1

2. (S)-Methylmalonyl-CoA hydrolase (MMCOAH)
   H2O + (S)-methylmalonyl-CoA(5-) <=> Methylmalonate + CoA + H+  (cytoplasm)
   Genes: HMPREF1438_RS04410

3. 3-Oxopropanoate:NADP+ oxidoreductase (decarboxylating, CoA-acetylating) (MMSAD5)
   CoA + 3-oxopropanoate + NADP+ <=> H+ + Malonyl-CoA + NADPH  (cytoplasm)
   Genes: HMPREF1438_RS01185 or WP_001949375.1

4. Malonyl CoA pyruvate carboxytransferase (MALCOAPYRCT)
   Malonyl-CoA + Pyruvate <=> Acetyl-CoA + Oxaloacetate  (cytoplasm)
   Genes: WP_001949978.1 or HMPREF1438_RS00730

5. S 2 Methyl 3 oxopropanoyl CoA pyruvate carboxyltransferase (PYRCT)
   (S)-methylmalonyl-CoA(5-) + Pyruvate <=> Oxaloacetate + Propanoyl-CoA  (cytoplasm)
   Genes: HMPREF1438_RS00730 or WP_001949978.1

6. Phosphate acetyltransferase (PTA2), EC 2.3.1.8
   phosphate + Propanoyl-CoA => CoA + Propanoyl phosphate  (cytoplasm)
   Genes: WP_025448429.1 or HMPREF1438_RS02375

7. Propionate kinase (PPAKr), EC 2.7.2.1
   ADP + Propanoyl phosphate <=> ATP + Propionate  (cytoplasm)
   Genes: WP_025448430.1 or HMPREF1438_RS02380